Volvox_carteri_SEED_model (dengxiao01/model_contorl): Exchange and demand reactions
Organism: Volvox carteri
18 reactions.

Boundary reactions, mitochondria_0, both ways: S-Adenosyl-4-methylthio-2-oxobutanoate; S-Adenosyl-4-methylthio-2-oxobutanoate.
Boundary reactions, extracellular_0, both ways: K+; Sulfate; H2O; CO2; O2; Urea; H+; Cl-; Nitrite; Nitrate; Phosphate; Sucrose; NH3; CO; hn.
Boundary reactions, cytosol_0, both ways: Biomass.